One subsystem of NT5026 (franciscozorrilla/melanie_screen_GEMs), a genome-scale metabolic model of an organism or community that the file does not name: 134 reactions and 172 genes.
The model file names no subsystems; reactions are grouped by the subsystem or pathway that their identifiers have in BiGG, VMH, KEGG or MetaCyc, so a group may be only a fragment of its pathway.

- H2O + 2-Hydroxyhepta-2-4-dienedioate => 2,4-Dihydroxyhept-2-enedioate in the cytosol. 2hh24dd hydratase, encoded by NZ_CP022464_2_1988.
- 2,4-Dihydroxyhept-2-enedioate => Pyruvate + Succinic semialdehyde in the cytosol. 2,4-dihydroxyhept-2-ene-1,7-dioic acid aldolase (EC 4.1.2.52), encoded by NZ_CP022464_2_1607 or NZ_CP022464_2_1989 or NZ_CP022464_2_2459 or (NZ_CP022464_2_1607 and NZ_CP022464_2_2459).
- Methylisocitrate <=> Pyruvate + Succinate in the cytosol. Methylisocitrate lyase (EC 4.1.3.30), no gene assigned.
- Succinyl-CoA + 3-Methylbutanoic acid <=> Succinate + Isovaleryl-CoA in the cytosol. 3-oxoacid CoA-transferase (Succinyl-CoA: 3-methylbutanoate), encoded by NZ_CP022464_2_3673.
- 4-Methyl-2-oxopentanoate + Coenzyme A + Ferredoxin (oxidized form 4:2) <=> CO2 + H+ + Isovaleryl-CoA + Ferredoxin (reduced form 4:2) in the cytosol. 4-methyl-2-oxopentaoate dehydrogenase (ferredoxin), encoded by NZ_CP022464_2_3674 and NZ_CP022464_2_3675 and NZ_CP022464_2_3676.
- Butanal + H2O + Ferredoxin (oxidized form 4:2) <=> Butyrate (n-C4:0) + 3 H+ + Ferredoxin (reduced form 4:2) in the cytosol. Butyraldehyde:ferredoxin oxidoreductase, no gene assigned.
- Acetyl-CoA + Butyrate (n-C4:0) => Acetate + Butanoyl-CoA in the cytosol. Acetyl-CoA:butyrate-CoA transferase (EC 2.8.3.8), encoded by NZ_CP022464_2_3969.
- 2-Oxobutanoate + Coenzyme A + Ferredoxin (oxidized form 4:2) <=> CO2 + H+ + Propanoyl-CoA + Ferredoxin (reduced form 4:2) in the cytosol. Pyruvate synthase, encoded by NZ_CP022464_2_3674 and NZ_CP022464_2_3675 and NZ_CP022464_2_3676.
- 3-Methyl-2-oxobutanoate + Coenzyme A + Ferredoxin (oxidized form 4:2) <=> CO2 + H+ + Isobutyryl-CoA + Ferredoxin (reduced form 4:2) in the cytosol. 3-methyl-2-oxobutanoate dehydrogenase (ferredoxin), encoded by NZ_CP022464_2_3674 and NZ_CP022464_2_3675 and NZ_CP022464_2_3676.
- (S)-3-Methyl-2-oxopentanoate + Coenzyme A + Ferredoxin (oxidized form 4:2) <=> CO2 + H+ + 2-Methylbutanoyl-CoA + Ferredoxin (reduced form 4:2) in the cytosol. 3-methyl-2-oxopentanoate dehydrogenase (ferredoxin), encoded by NZ_CP022464_2_3674 and NZ_CP022464_2_3675 and NZ_CP022464_2_3676.
- H2O + Oxaloacetate + Propanoyl-CoA => 2-Methylcitrate + Coenzyme A + H+ in the cytosol. 2-methylcitrate synthase (EC 2.3.3.5), encoded by NZ_CP022464_2_2999 or NZ_CP022464_2_3396.
- 2-Methylcitrate => Cis-2-Methylaconitate + H2O in the cytosol. 2-methylcitrate dehydratase (EC 4.2.1.79), no gene assigned.
- Cis-2-Methylaconitate + H2O <=> Methylisocitrate in the cytosol. 2-methylisocitrate dehydratase (EC 4.2.1.99), encoded by NZ_CP022464_2_3397.
- Phosphate + Propanoyl-CoA => Coenzyme A + Propanoyl phosphate in the cytosol. Phosphate acetyltransferase (EC 2.3.1.8), encoded by NZ_CP022464_2_3051.
- ADP + Propanoyl phosphate <=> ATP + Propionate (n-C3:0) in the cytosol. Propionate kinase (EC 2.7.2.15), encoded by NZ_CP022464_2_3050.
- ATP + Coenzyme A + Propionate (n-C3:0) => ADP + Phosphate + Propanoyl-CoA in the cytosol. Acetate-CoA ligase (ADP-forming) (EC 6.2.1.13), no gene assigned.
- 3-(3-hydroxy-phenyl)propionate + H+ + Nicotinamide adenine dinucleotide - reduced + O2 => 3-(2,3-Dihydroxyphenyl)propanoate + H2O + Nicotinamide adenine dinucleotide in the cytosol. 3-(3-hydroxy-phenyl)propionate hydroxylase (EC 1.14.13.127), no gene assigned.
- 3-(2,3-Dihydroxyphenyl)propanoate + O2 => H+ + 2-Hydroxy-6-oxonona-2,4-diene-1,9-dioate in the cytosol. 2,3-dihydroxypheylpropionate 1,2-dioxygenase (EC 1.13.11.16), no gene assigned.
- H2O + 2-Hydroxy-6-oxonona-2,4-diene-1,9-dioate => H+ + 2-Oxopent-4-enoate + Succinate in the cytosol. 2-hydroxy-6-ketonona-2,4-dienedioic acid hydrolase (EC 3.7.1.14), no gene assigned.
- 5-Dehydro-D-gluconate + H+ + Nicotinamide adenine dinucleotide phosphate - reduced <=> D-Gluconate + Nicotinamide adenine dinucleotide phosphate in the cytosol. 5-dehydro-D-gluconate reductase (EC 1.1.1.69), encoded by NZ_CP022464_2_4139.
- Arbutin 6-phosphate + H2O => D-Glucose 6-phosphate + Hydroquinone in the cytosol. Arbutin 6-phosphate glucohydrolase (EC 3.2.1.86), encoded by NZ_CP022464_2_4648.
- Fructoselysine Phosphate + H2O <=> D-Glucose 6-phosphate + L-Lysine in the cytosol. Fructoselysine phosphate deglycase, encoded by NZ_CP022464_2_4894.
- D-Glucose 1-phosphate <=> D-Glucose 6-phosphate in the cytosol. Phosphoglucomutase (EC 5.4.2.5), encoded by NZ_CP022464_2_2022 or NZ_CP022464_2_2769 or NZ_CP022464_2_46 or NZ_CP022464_2_4883 or NZ_CP022464_2_654.
- Acetoacetate + Acetyl-CoA => Acetoacetyl-CoA + Acetate in the cytosol. Acetyl-CoA:acetoacetyl-CoA transferase (EC 2.8.3.8), encoded by NZ_CP022464_2_3969.
- N-acetylmuramate 6-phosphate + H2O => N-Acetyl-D-glucosamine 6-phosphate + D-Lactate in the cytosol. N-acetylmuramate 6-phosphate hydrolase (EC 4.2.1.126), encoded by NZ_CP022464_2_1658.
- N-Acetyl-D-glucosamine 6-phosphate + H2O => Acetate + D-Glucosamine 6-phosphate in the cytosol. N-acetylglucosamine-6-phosphate deacetylase (EC 3.5.1.25), encoded by NZ_CP022464_2_2127.
- D-Glucosamine 6-phosphate + H2O => D-Fructose 6-phosphate + Ammonium in the cytosol. Glucosamine-6-phosphate deaminase (EC 3.5.99.6), encoded by NZ_CP022464_2_269 or NZ_CP022464_2_4427 or NZ_CP022464_2_98.
- D-Fructose 6-phosphate + H2O => D-Fructose + Phosphate in the cytosol. D-fructose 6-phosphate phosphatase, encoded by NZ_CP022464_2_4064.
- ATP + D-Fructose => ADP + D-Fructose 6-phosphate + H+ in the cytosol. Hexokinase (D-fructose:ATP) (EC 2.7.1.4), encoded by NZ_CP022464_2_1894 or NZ_CP022464_2_2747 or NZ_CP022464_2_3715 or NZ_CP022464_2_4426.
- D-Mannitol 1-phosphate + Nicotinamide adenine dinucleotide <=> D-Fructose 6-phosphate + H+ + Nicotinamide adenine dinucleotide - reduced in the cytosol. Mannitol-1-phosphate 5-dehydrogenase (EC 1.1.1.17), no gene assigned.
- D-Mannose 6-phosphate <=> D-Fructose 6-phosphate in the cytosol. Mannose-6-phosphate isomerase (EC 5.3.1.8), encoded by NZ_CP022464_2_1553 or NZ_CP022464_2_4044.
- D-Glucose <=> D-Fructose in the cytosol. Xylose isomerase (EC 5.3.1.5), encoded by NZ_CP022464_2_3716.
- N-Acetyl-D-mannosamine 6-phosphate <=> N-Acetyl-D-glucosamine 6-phosphate in the cytosol. N-acetylmannosamine 6-phosphate epimerase (EC 5.1.3.9), encoded by NZ_CP022464_2_649 or NZ_CP022464_2_825.
- N-Acetylneuraminate => N-Acetyl-D-mannosamine + Pyruvate in the cytosol. N-Acetylneuraminate lyase (EC 4.1.3.3), encoded by NZ_CP022464_2_2421 or NZ_CP022464_2_4695.
- N-Acetyl-D-mannosamine + ATP => N-Acetyl-D-mannosamine 6-phosphate + ADP + H+ in the cytosol. N-acetyl-D-mannosamine kinase (EC 2.7.1.60), encoded by NZ_CP022464_2_3356.
- Adenosine + H2O => Adenine + D-Ribose in the cytosol. Adenosine hydrolase (EC 3.2.2.8), encoded by NZ_CP022464_2_5335.
- ATP + D-Ribose => ADP + H+ + Alpha-D-Ribose 5-phosphate in the cytosol. Ribokinase (EC 2.7.1.15), encoded by NZ_CP022464_2_2314 or NZ_CP022464_2_4146 or NZ_CP022464_2_512 or NZ_CP022464_2_5661.
- Alpha-D-Ribose 1-phosphate <=> Alpha-D-Ribose 5-phosphate in the cytosol. Phosphopentomutase (EC 5.4.2, 5.4.2.2, 5.4.2.7), encoded by NZ_CP022464_2_1271 or NZ_CP022464_2_46.
- H2O + Alpha-D-Ribose 5-phosphate => Phosphate + D-Ribose in the cytosol. Ribose 5-phosphate phosphatase, encoded by NZ_CP022464_2_4064.
- Methanol + Nicotinamide adenine dinucleotide <=> Formaldehyde + H+ + Nicotinamide adenine dinucleotide - reduced in the cytosol. Alcohol dehydrogenase (methanol) (EC 1.1.1.244), no gene assigned.
- D-Glyceraldehyde + H+ + Nicotinamide adenine dinucleotide - reduced <=> Glycerol + Nicotinamide adenine dinucleotide in the cytosol. Alcohol dehydrogenase (glycerol) (EC 1.1.1.72), encoded by NZ_CP022464_2_1999 or NZ_CP022464_2_933.
- Glycerol + Nicotinamide adenine dinucleotide => Dihydroxyacetone + H+ + Nicotinamide adenine dinucleotide - reduced in the cytosol. Glycerol dehydrogenase (EC 1.1.1.6), encoded by NZ_CP022464_2_356.
- Dihydroxyacetone + Phosphoenolpyruvate => Dihydroxyacetone phosphate + Pyruvate in the cytosol. Dihydroxyacetone phosphotransferase (EC 2.7.1.121), encoded by (NZ_CP022464_2_2059 and NZ_CP022464_2_2060) or (NZ_CP022464_2_2059 and NZ_CP022464_2_2060 and NZ_CP022464_2_2061).
- L-Fuculose 1-phosphate <=> Dihydroxyacetone phosphate + L-Lactaldehyde in the cytosol. L-fuculose 1-phosphate aldolase (EC 4.1.2.17), encoded by NZ_CP022464_2_1818 or NZ_CP022464_2_2290 or NZ_CP022464_2_230 or NZ_CP022464_2_4498 or NZ_CP022464_2_5461.
- Glycerol 3-phosphate + Nicotinamide adenine dinucleotide phosphate <=> Dihydroxyacetone phosphate + H+ + Nicotinamide adenine dinucleotide phosphate - reduced in the cytosol. Glycerol-3-phosphate dehydrogenase (NADP) (EC 1.1.1.94), encoded by NZ_CP022464_2_2718.
- L-Rhamnulose 1-phosphate <=> Dihydroxyacetone phosphate + L-Lactaldehyde in the cytosol. Rhamnulose-1-phosphate aldolase (EC 4.1.2.19), encoded by NZ_CP022464_2_3572.
- D-Tagatose 1,6-biphosphate <=> Dihydroxyacetone phosphate + Glyceraldehyde 3-phosphate in the cytosol. Tagatose-bisphosphate aldolase (EC 4.1.2.40), encoded by NZ_CP022464_2_3071 or NZ_CP022464_2_3712 or NZ_CP022464_2_461.
- H2O + L-Lactaldehyde + Nicotinamide adenine dinucleotide => 2 H+ + L-Lactate + Nicotinamide adenine dinucleotide - reduced in the cytosol. Lactaldehyde dehydrogenase (EC 1.2.1.22), encoded by NZ_CP022464_2_544.
- H+ + L-Lactaldehyde + Nicotinamide adenine dinucleotide - reduced <=> (S)-Propane-1,2-diol + Nicotinamide adenine dinucleotide in the cytosol. Lacaldehyde reductase (S-propane-1,2-diol forming) (EC 1.1.1.77), encoded by NZ_CP022464_2_1999 or NZ_CP022464_2_4187.
- ATP + Glycerol => ADP + Glycerol 3-phosphate + H+ in the cytosol. Glycerol kinase (EC 2.7.1.30), encoded by NZ_CP022464_2_1332 or NZ_CP022464_2_2053.
- Glycerol 3-phosphate + H2O => Glycerol + Phosphate in the cytosol. Glycerol-3-phosphatase (EC 3.1.3.21), encoded by NZ_CP022464_2_4064.
- Nicotinamide adenine dinucleotide + Butanol <=> Butanal + H+ + Nicotinamide adenine dinucleotide - reduced in the cytosol. Alcohol dehydrogenase (butanol) (EC 1.1.1, 1.1.1.-), encoded by NZ_CP022464_2_1999 or NZ_CP022464_2_5948.
- H2O + Nicotinamide adenine dinucleotide phosphate + Propanal => 2 H+ + Nicotinamide adenine dinucleotide phosphate - reduced + Propionate (n-C3:0) in the cytosol. Aldehyde dehydrogenase (propanal, NADP), encoded by NZ_CP022464_2_544.
- Allantoate + 2 H+ + 2 H2O => CO2 + 2 Ammonium + (-)-Ureidoglycolate in the cytosol. Allantoate amidohydrolase (EC 3.5.3.9), encoded by NZ_CP022464_2_1035 or NZ_CP022464_2_3320.
- Nicotinamide adenine dinucleotide + (-)-Ureidoglycolate => H+ + Nicotinamide adenine dinucleotide - reduced + Oxalureate in the cytosol. Ureidoglycolate dehydrogenase (EC 1.1.1.350), encoded by NZ_CP022464_2_3325.
- D-Altronate => 2-Dehydro-3-deoxy-D-gluconate + H2O in the cytosol. Altronate hydrolase (EC 4.2.1.7), encoded by NZ_CP022464_2_3422 or NZ_CP022464_2_909.
- 2-Dehydro-3-deoxy-D-gluconate + ATP => 2-Dehydro-3-deoxy-D-gluconate 6-phosphate + ADP + H+ in the cytosol. 2-dehydro-3-deoxygluconokinase (EC 2.7.1.45), encoded by NZ_CP022464_2_3419 or NZ_CP022464_2_5518.
- D Arabinose <=> D-Ribulose in the cytosol. L-fucose isomerase (EC 5.3.1.3), encoded by NZ_CP022464_2_1816 or NZ_CP022464_2_2704.
- L-Arabinose <=> L-Ribulose in the cytosol. L-arabinose isomerase (EC 5.3.1.4), encoded by NZ_CP022464_2_3910.
- ATP + L-Ribulose => ADP + H+ + L-Ribulose 5-phosphate in the cytosol. L-ribulokinase (L-ribulose) (EC 2.7.1.16), encoded by NZ_CP022464_2_364 or NZ_CP022464_2_3909 or NZ_CP022464_2_722.
- L-Ribulose 5-phosphate <=> D-Xylulose 5-phosphate in the cytosol. L-ribulose-phosphate 4-epimerase (EC 5.1.3.4), encoded by NZ_CP022464_2_3908 or NZ_CP022464_2_5022 or NZ_CP022464_2_721.
- L-Arginine + H2O => L-Citrulline + Ammonium in the cytosol. Arginine deiminase (EC 3.5.3.6), encoded by NZ_CP022464_2_90.
- H2O + 6pgg c => D-Glucose 6-phosphate + D-Glucose in the cytosol. 6-phospho-beta-glucosidase, encoded by NZ_CP022464_2_4648.
- H2O + Cyclic diguanosine monophosphate => H+ + 5-Phosphoguanylyl(3->5)guanosine in the cytosol. 3,5-cyclic-nucleotide phosphodiesterase, encoded by NZ_CP022464_2_1390 or NZ_CP022464_2_3400 or NZ_CP022464_2_3427 or NZ_CP022464_2_3740 or NZ_CP022464_2_3892 or NZ_CP022464_2_3923 or NZ_CP022464_2_892.
- Cytidine + H2O => Cytosine + D-Ribose in the cytosol. Cytidine hydrolase (EC 3.2.2.8), encoded by NZ_CP022464_2_5335.
- 2,3-diaminopropionate + H2O => 2 Ammonium + Pyruvate in the cytosol. 2,3-diaminopropionate amonnia lyase (EC 4.3.1.15), encoded by NZ_CP022464_2_3821 or NZ_CP022464_2_4020.
- ATP + Deoxyribose => 2-Deoxy-D-ribose 5-phosphate + ADP + H+ in the cytosol. Deoxyribokinase (EC 2.7.1.15), encoded by NZ_CP022464_2_2314 or NZ_CP022464_2_4146 or NZ_CP022464_2_512.
- 2-Deoxy-D-ribose 5-phosphate => Acetaldehyde + Glyceraldehyde 3-phosphate in the cytosol. Deoxyribose-phosphate aldolase (EC 4.1.2.4), encoded by NZ_CP022464_2_1272 or NZ_CP022464_2_511.
- Acetaldehyde + H2O + Nicotinamide adenine dinucleotide => Acetate + 2 H+ + Nicotinamide adenine dinucleotide - reduced in the cytosol. Aldehyde dehydrogenase (acetaldehyde, NAD) (EC 1.2.1.5), encoded by NZ_CP022464_2_544.
- Acetaldehyde + H2O + Nicotinamide adenine dinucleotide phosphate => Acetate + 2 H+ + Nicotinamide adenine dinucleotide phosphate - reduced in the cytosol. Aldehyde dehydrogenase (acetaldehyde, NADP) (EC 1.2.1.5), encoded by NZ_CP022464_2_544.
- 2-Deoxy-D-ribose 1-phosphate <=> 2-Deoxy-D-ribose 5-phosphate in the cytosol. Phosphopentomutase 2 (deoxyribose) (EC 5.4.2.7), encoded by NZ_CP022464_2_1271.
- L-Fucose <=> L-fuculose in the cytosol. L-fucose isomerase (EC 5.3.1.3), encoded by NZ_CP022464_2_1816 or NZ_CP022464_2_2457.
- ATP + L-fuculose => ADP + L-Fuculose 1-phosphate + H+ in the cytosol. L-fuculokinase (EC 2.7.1.51), no gene assigned.
- H2O + Sucrose 6-phosphate => D-Fructose + D-Glucose 6-phosphate in the cytosol. Beta-fructofuranosidase (EC 3.2.1.26), encoded by NZ_CP022464_2_2501 or NZ_CP022464_2_3364.
- Formyl-CoA + Oxalate <=> Formate + Oxalyl-CoA in the cytosol. Formyl-CoA Transferase (EC 2.8.3.16), encoded by NZ_CP022464_2_4641 or NZ_CP022464_2_4642.
- ATP + D-Fructose 1-phosphate => ADP + D-Fructose 1,6-bisphosphate + H+ in the cytosol. Fructose-1-phosphate kinase (EC 2.7.1.56), encoded by NZ_CP022464_2_1362.
- Psicoselysine <=> Fructoselysine in the cytosol. Fructoselysine 3-epimerase, encoded by NZ_CP022464_2_723.
- ATP + Fructoselysine => ADP + Fructoselysine Phosphate + H+ in the cytosol. Fructoselysine Kinase, encoded by NZ_CP022464_2_4886.
- Glycerol 2-phosphate + H2O => Glycerol + Phosphate in the cytosol. Glycerol-2-phosphate phosphatase (EC 3.1.3.19), encoded by NZ_CP022464_2_3557.
- H2O + Melibiose => D-Galactose + D-Glucose in the cytosol. A-galactosidase (melibiose) (EC 3.2.1.22), encoded by NZ_CP022464_2_114 or NZ_CP022464_2_266 or NZ_CP022464_2_320 or NZ_CP022464_2_3880 or NZ_CP022464_2_5725.
- ATP + D-Galactose <=> ADP + Alpha-D-Galactose 1-phosphate + H+ in the cytosol. Galactokinase (EC 2.7.1.6), encoded by NZ_CP022464_2_3495 or NZ_CP022464_2_704.
- D-Glucarate => 5-Dehydro-4-deoxy-D-glucarate + H2O in the cytosol. Glucarate dehydratase (EC 4.2.1.40), encoded by NZ_CP022464_2_3791.
- 5-Dehydro-4-deoxy-D-glucarate => 2-Hydroxy-3-oxopropanoate + Pyruvate in the cytosol. 5-dehydro-4-deoxyglucarate aldolase (EC 4.1.2.20), encoded by NZ_CP022464_2_5704.
- Hydroxypyruvate <=> 2-Hydroxy-3-oxopropanoate in the cytosol. Hydroxypyruvate isomerase (EC 5.3.1.22), encoded by NZ_CP022464_2_1064 or NZ_CP022464_2_5494.
- 2-Hydroxy-3-oxopropanoate + H+ + Nicotinamide adenine dinucleotide - reduced <=> (R)-Glycerate + Nicotinamide adenine dinucleotide in the cytosol. Tartronate semialdehyde reductase (EC 1.1.1.60), encoded by NZ_CP022464_2_4643.
- Galactitol 1-phosphate + Nicotinamide adenine dinucleotide <=> H+ + Nicotinamide adenine dinucleotide - reduced + D-Tagatose 6-phosphate in the cytosol. Galactitol-1-phosphate dehydrogenase (EC 1.1.1.251, 1.1.1.), encoded by NZ_CP022464_2_5005.
- ATP + D-Tagatose 6-phosphate => ADP + H+ + D-Tagatose 1,6-biphosphate in the cytosol. Phosphofructokinase (EC 2.7.1.56), encoded by NZ_CP022464_2_3350 or NZ_CP022464_2_4141 or NZ_CP022464_2_461 or NZ_CP022464_2_5002.
- D-Glucuronate <=> D-Fructuronate in the cytosol. Glucuronate isomerase (D-glucuronate) (EC 5.3.1.12), encoded by NZ_CP022464_2_3424.
- D-Mannonate + Nicotinamide adenine dinucleotide <=> D-Fructuronate + H+ + Nicotinamide adenine dinucleotide - reduced in the cytosol. Mannonate oxidoreductase (EC 1.1.1.57), encoded by NZ_CP022464_2_3359.
- D-Galacturonate <=> D-Tagaturonate in the cytosol. Glucuronate isomerase (D-galacturonate) (EC 5.3.1.12), encoded by NZ_CP022464_2_3424.
- D-Altronate + Nicotinamide adenine dinucleotide <=> H+ + Nicotinamide adenine dinucleotide - reduced + D-Tagaturonate in the cytosol. Tagaturonate reductase (EC 1.1.1.58), encoded by NZ_CP022464_2_5210.
- (3S)-3-Hydroxyadipyl-CoA + Nicotinamide adenine dinucleotide <=> H+ + Nicotinamide adenine dinucleotide - reduced + 3-Oxoadipyl-CoA in the cytosol. 3-hydroxyadipyl-CoA dehydrogenase (NAD+) (EC 1.1.1.35), no gene assigned.
- 4-Hydroxy-2-oxopentanoate => Acetaldehyde + Pyruvate in the cytosol. 4-hydroxy-2-oxopentanoate aldolase (EC 4.1.3.39), encoded by NZ_CP022464_2_2559.
- H+ + Hydroxypyruvate + Nicotinamide adenine dinucleotide - reduced => (R)-Glycerate + Nicotinamide adenine dinucleotide in the cytosol. Hydroxypyruvate reductase (NADH) (EC 1.1.1.81), encoded by NZ_CP022464_2_1031 or NZ_CP022464_2_1142 or NZ_CP022464_2_3666.
- Acetyl-CoA + Hexanoate (n-C6:0) => Acetate + Hexanoyl-CoA (n-C6:0CoA) in the cytosol. Acetyl-CoA:hexanoate-CoA transferase (EC 2.8.3.8), encoded by NZ_CP022464_2_3969.
- Myo-Inositol + Nicotinamide adenine dinucleotide phosphate <=> H+ + Nicotinamide adenine dinucleotide phosphate - reduced + 2-Inosose in the cytosol. Ketoinositol reductase, encoded by NZ_CP022464_2_3159 or NZ_CP022464_2_645.
- H2O + Lactose => D-Galactose + D-Glucose in the cytosol. B-galactosidase (EC 3.2.1.23), encoded by NZ_CP022464_2_4953 or NZ_CP022464_2_857.
- H2O + Lactose => D-Galactose + D-Glucose in the periplasm. B-galactosidase (EC 3.2.1.23), encoded by NZ_CP022464_2_1123.
- L-Lyxose => L-Xylulose in the cytosol. Lyxose isomerase (EC 5.3.1.-), encoded by NZ_CP022464_2_3573.
- ATP + L-Xylulose => ADP + H+ + L-Xylulose 5-phosphate in the cytosol. L-xylulokinase (EC 2.7.1.53), encoded by NZ_CP022464_2_717.
- L-Xylulose 5-phosphate => L-Ribulose 5-phosphate in the cytosol. L-xylulose 5-phosphate 3-epimerase (EC 5.1.3.22), encoded by NZ_CP022464_2_3908 or NZ_CP022464_2_720.
- D-Malate + Nicotinamide adenine dinucleotide => CO2 + Nicotinamide adenine dinucleotide - reduced + Pyruvate in the cytosol. Malate decarboxylating oxidoreductase (decarboxylating) (EC 1.1.1.83), encoded by NZ_CP022464_2_3579.
- H+ + (S)-Methylmalonyl-CoA => CO2 + Propanoyl-CoA in the cytosol. Methylmalonyl-CoA decarboxylase (EC 4.1.1.9), no gene assigned.
- D-Mannonate => 2-Dehydro-3-deoxy-D-gluconate + H2O in the cytosol. D-mannonate hydrolyase (EC 4.2.1.8), encoded by NZ_CP022464_2_5483.
- Trehalose <=> Maltose in the cytosol. Maltose trehalose isomerase (EC 5.4.99.16), encoded by NZ_CP022464_2_3851.
- Maltose + Maltotriose => D-Glucose + Maltotetraose in the cytosol. Amylomaltase (maltotriose) (EC 2.4.1.25), encoded by NZ_CP022464_2_802.
- Maltose + Maltotetraose => D-Glucose + Maltopentaose in the cytosol. Amylomaltase (maltotetraose) (EC 2.4.1.25), encoded by NZ_CP022464_2_802.
- Maltose + Maltopentaose => D-Glucose + Maltohexaose in the cytosol. Amylomaltase (maltopentaose) (EC 2.4.1.25), encoded by NZ_CP022464_2_802.
- Maltose + Maltohexaose => D-Glucose + Maltoheptaose in the cytosol. Amylomaltase (maltohexaose) (EC 2.4.1.25), encoded by NZ_CP022464_2_802.
- H2O + Maltoheptaose => D-Glucose + Maltohexaose in the cytosol. Maltodextrin glucosidase (maltoheptaose) (EC 3.2.1.20), encoded by NZ_CP022464_2_113 or NZ_CP022464_2_266 or NZ_CP022464_2_5725.
- H2O + Maltohexaose => D-Glucose + Maltopentaose in the cytosol. Maltodextrin glucosidase (maltohexaose) (EC 3.2.1.20), encoded by NZ_CP022464_2_113 or NZ_CP022464_2_266 or NZ_CP022464_2_5725.
- H2O + Maltopentaose => D-Glucose + Maltotetraose in the cytosol. Maltodextrin glucosidase (maltopentaose) (EC 3.2.1.74), encoded by NZ_CP022464_2_113 or NZ_CP022464_2_266 or NZ_CP022464_2_5725.
- H2O + Maltotetraose => D-Glucose + Maltotriose in the cytosol. Maltodextrin glucosidase (maltotetraose), encoded by NZ_CP022464_2_113 or NZ_CP022464_2_266 or NZ_CP022464_2_284 or NZ_CP022464_2_5725.
- H2O + Maltotriose => D-Glucose + Maltose in the cytosol. Maltodextrin glucosidase (maltotriose) (EC 3.2.1.20), encoded by NZ_CP022464_2_113 or NZ_CP022464_2_266 or NZ_CP022464_2_284 or NZ_CP022464_2_5725.
- Maltopentaose + Phosphate <=> D-Glucose 1-phosphate + Maltotetraose in the cytosol. Maltodextrin phosphorylase (maltopentaose) (EC 2.4.1.1), encoded by NZ_CP022464_2_800.
- Maltohexaose + Phosphate <=> D-Glucose 1-phosphate + Maltopentaose in the cytosol. Maltodextrin phosphorylase (maltohexaose) (EC 2.4.1.1), encoded by NZ_CP022464_2_800.
- Maltoheptaose + Phosphate <=> D-Glucose 1-phosphate + Maltohexaose in the cytosol. Maltodextrin phosphorylase (maltoheptaose) (EC 2.4.1.1), encoded by NZ_CP022464_2_800.
- 2-Oxobutanoate + Coenzyme A => Formate + Propanoyl-CoA in the cytosol. 2-Oxobutanoate formate lyase (EC 2.3.1.54), encoded by NZ_CP022464_2_5466 or NZ_CP022464_2_5487 or (NZ_CP022464_2_4678 and NZ_CP022464_2_4679) or (NZ_CP022464_2_5485 and NZ_CP022464_2_5487).
- ATP + Coenzyme A + Phenylacetic acid => AMP + Phenylacetyl-CoA + Diphosphate in the cytosol. Phenylacetate-CoA ligase (EC 6.2.1.30), encoded by NZ_CP022464_2_4826 or NZ_CP022464_2_5300.
- 2-Phosphoglycolate + H2O => Glycolate + Phosphate in the cytosol. Phosphoglycolate phosphatase (EC 3.1.3.18), encoded by NZ_CP022464_2_1594 or NZ_CP022464_2_2095 or NZ_CP022464_2_2109 or NZ_CP022464_2_3481 or NZ_CP022464_2_3637.
- Glycolate + Menaquinone 8 => Glyoxylate + Menaquinol 8 in the cytosol. Glycolate oxidase, encoded by NZ_CP022464_2_1543.
- D-Mannose 1-phosphate <=> D-Mannose 6-phosphate in the cytosol. Phosphomannomutase (EC 5.4.2.8), encoded by NZ_CP022464_2_46 or NZ_CP022464_2_5260 or NZ_CP022464_2_703.
- H2O + D-Mannose 6-phosphate => D-Mannose + Phosphate in the cytosol. Mannose 6-phosphate phosphatase, encoded by NZ_CP022464_2_4064.
- ATP + D-Mannose => ADP + H+ + D-Mannose 6-phosphate in the cytosol. Hexokinase (D-mannose:ATP) (EC 2.7.1.7), no gene assigned.
- L-Rhamnose <=> L-Rhamnulose in the cytosol. L-rhamnose isomerase (EC 5.3.1.14), encoded by NZ_CP022464_2_3573.
- ATP + L-Rhamnulose => ADP + H+ + L-Rhamnulose 1-phosphate in the cytosol. Rhamnulokinase (EC 2.7.1.5), encoded by NZ_CP022464_2_1817 or NZ_CP022464_2_3575 or NZ_CP022464_2_5465.
- H2O + Sucrose => D-Fructose + D-Glucose in the cytosol. Sucrose hydrolyzing enzyme (EC 3.2.1.48), encoded by NZ_CP022464_2_1073 or NZ_CP022464_2_113 or NZ_CP022464_2_2501 or NZ_CP022464_2_3364.
- L-tartrate => H2O + Oxaloacetate in the cytosol. L(+)-tartrate dehydratase (EC 4.2.1.32), encoded by NZ_CP022464_2_3587 or NZ_CP022464_2_3588 or (NZ_CP022464_2_3585 and NZ_CP022464_2_3586) or (NZ_CP022464_2_3587 and NZ_CP022464_2_3588).
- H2O + Alpha,alpha'-Trehalose 6-phosphate => D-Glucose 6-phosphate + D-Glucose in the cytosol. Trehalose-6-phosphate hydrolase (EC 3.2.1.93), encoded by NZ_CP022464_2_665.
- H2O + Trehalose => 2 D-Glucose in the periplasm. Alpha,alpha-trehalase (periplasm) (EC 3.2.1.28), no gene assigned.
- UDPglucose <=> UDPgalactose in the cytosol. UDPglucose 4-epimerase (EC 5.1.3.2), encoded by NZ_CP022464_2_1304 or NZ_CP022464_2_2539 or NZ_CP022464_2_3230.
- H2O + Uridine => D-Ribose + Uracil in the cytosol. Uridine hydrolase (EC 3.2.2.3), encoded by NZ_CP022464_2_5335.
- D-Xylose <=> D-Xylulose in the cytosol. Xylose isomerase (EC 5.3.1.5), encoded by NZ_CP022464_2_3716.
- ATP + D-Xylulose => ADP + H+ + D-Xylulose 5-phosphate in the cytosol. Xylulokinase (EC 2.7.1.17), encoded by NZ_CP022464_2_2279 or NZ_CP022464_2_3862 or NZ_CP022464_2_5354.

Subsystem: Alternate Carbon Metabolism